Fatty acid biosynthesis in an organism or community that the file does not name
Subsystem of Sporosarcina_sp_MAG_02_testmultiplegenomes (TheMEMOLab/SalmonMicrobialGenomeAtlas_SMGA), a genome-scale metabolic model of an organism or community that the file does not name. It holds 33 reactions and 19 genes.
The model file names no subsystems; reactions are grouped by the subsystem or pathway that their identifiers have in BiGG, VMH, KEGG or MetaCyc, so a group may be only a fragment of its pathway.

reaction | equation | compartment | EC | gene rule | PMID
R_rxn00533: Acetyl CoA carbon dioxide ligase ADP forming | ATP + Bicarbonate + Acetyl-CoA => H+ + ADP + Phosphate + Malonyl CoA | cytosol | 6.4.1.2 | (Sporosarcina_sp._MAG_02__testmultiplegenomes.RAST.CDS.1804 or Sporosarcina_sp._MAG_02__testmultiplegenomes.RAST.CDS.1593) or (Sporosarcina_sp._MAG_02__testmultiplegenomes.RAST.CDS.1804 or Sporosarcina_sp._MAG_02__testmultiplegenomes.RAST.CDS.1592) | -
R_rxn05465: Malonyl CoA acyl carrier protein S malonyltransferase | H+ + Malonyl CoA + ACP <=> CoA + Malonyl-[acyl-carrier protein] | cytosol | 2.3.1.39, 2.3.1.85, 2.3.1.86 | Sporosarcina_sp._MAG_02__testmultiplegenomes.RAST.CDS.725 or Sporosarcina_sp._MAG_02__testmultiplegenomes.RAST.CDS.1014 | -
R_rxn05343: Octanoyl acyl carrier protein malonyl acyl carrier protein C acyltransferase decarboxylating | Octanoyl-ACP (n-C8:0ACP) + Malonyl-[acyl-carrier protein] => CO2 + 3 Oxodecanoyl acyl carrier protein + ACP | cytosol | 2.3.1.179, 2.3.1.180, 2.3.1.41 | Sporosarcina_sp._MAG_02__testmultiplegenomes.RAST.CDS.1292 or Sporosarcina_sp._MAG_02__testmultiplegenomes.RAST.CDS.2549 | -
R_rxn05338: 3R 3 Hydroxydecanoyl acyl carrier protein NADP plus oxidoreductase | NADP+ + 3R 3 Hydroxydecanoyl acyl carrier protein <=> H+ + NADPH + 3 Oxodecanoyl acyl carrier protein | cytosol | 1.1.1.100, 2.3.1.85, 2.3.1.86 | Sporosarcina_sp._MAG_02__testmultiplegenomes.RAST.CDS.724 | -
R_rxn05349: acetyl CoA acyl carrier protein S acetyltransferase | Acetyl-CoA + ACP <=> CoA + Acetyl-ACP | cytosol | 2.3.1.179, 2.3.1.180, 2.3.1.38 | Sporosarcina_sp._MAG_02__testmultiplegenomes.RAST.CDS.725 | -
R_rxn05347: Acyl acyl carrier protein malonyl acyl carrier protein C acyltransferase decarboxylating | Malonyl-[acyl-carrier protein] + Acetyl-ACP => CO2 + Acetoacetyl-ACP + ACP | cytosol | 2.3.1.179, 2.3.1.180, 2.3.1.41 | Sporosarcina_sp._MAG_02__testmultiplegenomes.RAST.CDS.1292 or Sporosarcina_sp._MAG_02__testmultiplegenomes.RAST.CDS.2549 | -
R_rxn05458: Acyl carrier protein acetyltransferase | H+ + CoA + Palmitoyl-ACP (n-C16:0ACP) <=> Palmitoyl-CoA (n-C16:0CoA) + ACP | cytosol | - | Sporosarcina_sp._MAG_02__testmultiplegenomes.RAST.CDS.1014 | -
R_rxn05339: 3R 3 Hydroxybutanoyl acyl carrier protein NADP plus oxidoreductase | NADP+ + 3R 3 Hydroxybutanoyl acyl carrier protein <=> NADPH + Acetoacetyl-ACP | cytosol | 1.1.1.100, 2.3.1.85, 2.3.1.86 | Sporosarcina_sp._MAG_02__testmultiplegenomes.RAST.CDS.724 | -
R_rxn05344: Tetradecanoyl acyl carrier protein malonyl acyl carrier protein C acyltransferase decarboxylating | Myristoyl-ACP (n-C14:0ACP) + Malonyl-[acyl-carrier protein] => CO2 + 3 Oxohexadecanoyl acp + ACP | cytosol | 2.3.1.179, 2.3.1.180, 2.3.1.41 | Sporosarcina_sp._MAG_02__testmultiplegenomes.RAST.CDS.1292 or Sporosarcina_sp._MAG_02__testmultiplegenomes.RAST.CDS.2549 | -
R_rxn05336: 3R 3 Hydroxypalmitoyl acyl carrier protein NADP plus oxidoreductase | NADP+ + 3R 3 Hydroxypalmitoyl acyl carrier protein <=> NADPH + 3 Oxohexadecanoyl acp | cytosol | 1.1.1.100, 2.3.1.85, 2.3.1.86 | Sporosarcina_sp._MAG_02__testmultiplegenomes.RAST.CDS.724 | -
R_rxn05345: dodecanoyl acyl carrier protein malonyl acyl carrier protein C acyltransferase decarboxylating | Dodecanoyl-ACP (n-C12:0ACP) + Malonyl-[acyl-carrier protein] => CO2 + 3 Oxotetradecanoyl acyl carrier protein + ACP | cytosol | 2.3.1.179, 2.3.1.180, 2.3.1.41 | Sporosarcina_sp._MAG_02__testmultiplegenomes.RAST.CDS.2549 or Sporosarcina_sp._MAG_02__testmultiplegenomes.RAST.CDS.1292 | -
R_rxn05342: 3R 3 Hydroxytetradecanoyl acyl carrier protein NADP plus oxidoreductase | NADP+ + (R)-3-Hydroxytetradecanoyl-[acyl-carrier protein] <=> NADPH + 3 Oxotetradecanoyl acyl carrier protein | cytosol | 1.1.1.100, 2.3.1.85, 2.3.1.86 | Sporosarcina_sp._MAG_02__testmultiplegenomes.RAST.CDS.724 | -
R_rxn05346: butyryl acyl carrier protein malonyl acyl carrier protein C acyltransferase decarboxylating | Butyryl-ACP (n-C4:0ACP) + Malonyl-[acyl-carrier protein] => CO2 + 3 Oxohexanoyl acyl carrier protein + ACP | cytosol | 2.3.1.179, 2.3.1.180, 2.3.1.41 | Sporosarcina_sp._MAG_02__testmultiplegenomes.RAST.CDS.1292 or Sporosarcina_sp._MAG_02__testmultiplegenomes.RAST.CDS.2549 | -
R_rxn05337: 3R 3 Hydroxyhexanoyl acyl carrier protein NADP plus oxidoreductase | NADP+ + 3 Hydroxyhexanoyl acp <=> NADPH + 3 Oxohexanoyl acyl carrier protein | cytosol | 1.1.1.100, 2.3.1.85, 2.3.1.86 | Sporosarcina_sp._MAG_02__testmultiplegenomes.RAST.CDS.724 | -
R_rxn05348: Decanoyl acyl carrier protein malonyl acyl carrier protein C acyltransferase decarboxylating | Decanoyl-ACP (n-C10:0ACP) + Malonyl-[acyl-carrier protein] => CO2 + 3 Oxododecanoyl acyl carrier protein + ACP | cytosol | 2.3.1.179, 2.3.1.180, 2.3.1.41 | Sporosarcina_sp._MAG_02__testmultiplegenomes.RAST.CDS.2549 or Sporosarcina_sp._MAG_02__testmultiplegenomes.RAST.CDS.1292 | -
R_rxn05340: 3R 3 Hydroxydodecanoyl acyl carrier protein NADP plus oxidoreductase | NADP+ + 3 Hydroxydodecanoyl acyl carrier protein <=> NADPH + 3 Oxododecanoyl acyl carrier protein | cytosol | 1.1.1.100, 2.3.1.85, 2.3.1.86 | Sporosarcina_sp._MAG_02__testmultiplegenomes.RAST.CDS.724 | -
R_rxn05350: hexanoyl acyl carrier protein malonyl acyl carrier protein C acyltransferase decarboxylating | H+ + Hexanoyl-ACP (n-C6:0ACP) + Malonyl-[acyl-carrier protein] => CO2 + 3 Oxooctanoyl acyl carrier protein + ACP | cytosol | 2.3.1.179, 2.3.1.180, 2.3.1.41 | Sporosarcina_sp._MAG_02__testmultiplegenomes.RAST.CDS.1292 or Sporosarcina_sp._MAG_02__testmultiplegenomes.RAST.CDS.2549 | -
R_rxn05341: 3R 3 Hydroxyoctanoyl acyl carrier protein NADP plus oxidoreductase | NADP+ + 3 Hydroxyoctanoyl acyl carrier protein <=> H+ + NADPH + 3 Oxooctanoyl acyl carrier protein | cytosol | 1.1.1.100, 2.3.1.85, 2.3.1.86 | Sporosarcina_sp._MAG_02__testmultiplegenomes.RAST.CDS.724 | -
R_rxn08766: FabH | Acetyl-CoA + Malonyl-[acyl-carrier protein] => CO2 + CoA + Acetoacetyl-ACP | cytosol | 2.3.1.180 | Sporosarcina_sp._MAG_02__testmultiplegenomes.RAST.CDS.2548 | -
R_rxn00947: Palmitate CoA ligase AMP forming | ATP + CoA + Hexadecanoate (n-C16:0) => H+ + Diphosphate + AMP + Palmitoyl-CoA (n-C16:0CoA) | cytosol | 6.2.1.3 | Sporosarcina_sp._MAG_02__testmultiplegenomes.RAST.CDS.2975 or Sporosarcina_sp._MAG_02__testmultiplegenomes.RAST.CDS.198 or Sporosarcina_sp._MAG_02__testmultiplegenomes.RAST.CDS.2995 or Sporosarcina_sp._MAG_02__testmultiplegenomes.RAST.CDS.2678 or Sporosarcina_sp._MAG_02__testmultiplegenomes.RAST.CDS.479 or Sporosarcina_sp._MAG_02__testmultiplegenomes.RAST.CDS.2221 or Sporosarcina_sp._MAG_02__testmultiplegenomes.RAST.CDS.720 or Sporosarcina_sp._MAG_02__testmultiplegenomes.RAST.CDS.962 | -
R_rxn05323: Tetradecanoyl acyl carrier protein malonyl CoA C acyltransferasedecarboxylating oxoacyl and enoyl reducing | 2 H+ + NADH + Trans-Tetradec-2-enoyl-[acyl-carrier protein] => NAD+ + Myristoyl-ACP (n-C14:0ACP) | cytosol | 1.3.1.9, 2.3.1.86 | Sporosarcina_sp._MAG_02__testmultiplegenomes.RAST.CDS.205 | -
R_rxn05329: 3R 3 Hydroxybutanoyl acyl carrier protein hydro lyase | 3R 3 Hydroxybutanoyl acyl carrier protein <=> H2O + But-2-enoyl-[acyl-carrier protein] | cytosol | 4.2.1.58 | Sporosarcina_sp._MAG_02__testmultiplegenomes.RAST.CDS.1113 | -
R_rxn05322: Butyryl acyl carrier protein malonyl CoA C acyltransferasedecarboxylating oxoacyl and enoyl reducing | 2 H+ + NADH + But-2-enoyl-[acyl-carrier protein] => NAD+ + Butyryl-ACP (n-C4:0ACP) | cytosol | 1.3.1.9, 2.3.1.86 | Sporosarcina_sp._MAG_02__testmultiplegenomes.RAST.CDS.205 | -
R_rxn05330: 3R 3 Hydroxybutanoyl acyl carrier protein hydro lyase | 3 Hydroxyhexanoyl acp <=> H2O + Trans Hex 2 enoyl acp | cytosol | 2.3.1.85, 2.3.1.86, 4.2.1.58 | Sporosarcina_sp._MAG_02__testmultiplegenomes.RAST.CDS.1113 | -
R_rxn05326: Hexanoyl acyl carrier protein malonyl CoA C acyltransferasedecarboxylating oxoacyl and enoyl reducing | H+ + NADH + Trans Hex 2 enoyl acp => NAD+ + Hexanoyl-ACP (n-C6:0ACP) | cytosol | 1.3.1.9, 2.3.1.86 | Sporosarcina_sp._MAG_02__testmultiplegenomes.RAST.CDS.205 | -
R_rxn05331: 3R 3 Hydroxybutanoyl acyl carrier protein hydro lyase | 3 Hydroxydodecanoyl acyl carrier protein <=> H2O + Trans Dodec 2 enoyl acyl carrier protein | cytosol | 2.3.1.85, 2.3.1.86, 4.2.1.58 | Sporosarcina_sp._MAG_02__testmultiplegenomes.RAST.CDS.1113 | -
R_rxn05324: Dodecanoyl acyl carrier protein malonyl CoA C acyltransferasedecarboxylating oxoacyl and enoyl reducing | 2 H+ + NADH + Trans Dodec 2 enoyl acyl carrier protein => NAD+ + Dodecanoyl-ACP (n-C12:0ACP) | cytosol | 1.3.1.9, 2.3.1.86 | Sporosarcina_sp._MAG_02__testmultiplegenomes.RAST.CDS.205 | -
R_rxn05332: 3R 3 Hydroxypalmitoyl acyl carrier protein hydro lyase | 3R 3 Hydroxypalmitoyl acyl carrier protein <=> H2O + Trans-Hexadec-2-enoyl-[acyl-carrier protein] | cytosol | 2.3.1.85, 2.3.1.86, 4.2.1.61 | Sporosarcina_sp._MAG_02__testmultiplegenomes.RAST.CDS.1113 | -
R_rxn05328: Hexadecanoyl acyl carrier protein malonyl CoA C acyltransferasedecarboxylating oxoacyl and enoyl reducing | H+ + NADH + Trans-Hexadec-2-enoyl-[acyl-carrier protein] => NAD+ + Palmitoyl-ACP (n-C16:0ACP) | cytosol | 1.3.1.9, 2.3.1.86 | Sporosarcina_sp._MAG_02__testmultiplegenomes.RAST.CDS.205 | -
R_rxn05333: 3R 3 Hydroxybutanoyl acyl carrier protein hydro lyase | 3R 3 Hydroxydecanoyl acyl carrier protein => H2O + H+ + Trans Dec 2 enoyl acyl carrier protein | cytosol | 2.3.1.85, 2.3.1.86, 4.2.1.58 | unknown gene | -
R_rxn05327: Decanoyl acyl carrier protein malonyl CoA C acyltransferasedecarboxylating oxoacyl and enoyl reducing | 2 H+ + NADH + Trans Dec 2 enoyl acyl carrier protein => NAD+ + Decanoyl-ACP (n-C10:0ACP) | cytosol | 1.3.1.9, 2.3.1.86 | Sporosarcina_sp._MAG_02__testmultiplegenomes.RAST.CDS.205 | -
R_rxn05334: 3R 3 Hydroxybutanoyl acyl carrier protein hydro lyase | 3 Hydroxyoctanoyl acyl carrier protein <=> H2O + Trans Oct 2 enoyl acp | cytosol | 2.3.1.85, 2.3.1.86, 4.2.1.58 | Sporosarcina_sp._MAG_02__testmultiplegenomes.RAST.CDS.1113 | -
R_rxn05325: Octanoyl acyl carrier protein malonyl CoA C acyltransferasedecarboxylating oxoacyl and enoyl reducing | H+ + NADH + Trans Oct 2 enoyl acp => NAD+ + Octanoyl-ACP (n-C8:0ACP) | cytosol | 1.3.1.9, 2.3.1.86 | Sporosarcina_sp._MAG_02__testmultiplegenomes.RAST.CDS.205 | -